One subsystem of SRR9219846.asm1 (Gibbons-Lab/2021_microbiome_course_data), a genome-scale metabolic model of an organism or community that the file does not name: 11 reactions and 4 genes.
The model file names no subsystems; reactions are grouped by the subsystem or pathway that their identifiers have in BiGG, VMH, KEGG or MetaCyc, so a group may be only a fragment of its pathway.

reaction | equation | compartment | EC | gene rule | PMID
TNT nitroreductase 4 Hydroxylamino 2 6 dinitrotoluene | H+ + 2 NADPH + 2 4 6 Trinitrotoluene -> 4 Hydroxylamino 2 6 dinitrotoluene + H2O + 2 NADP+ | cytosol | - | k141_258_45 | -
2 4 6 dinitrotoluene meisenheimer dihydrideTNT derived hydroxylamines condensation | 4 Hydroxylamino 2 6 dinitrotoluene + 2 4 6 trinitrotoluene Meisenheimer dihydride complex -> N N bis 3 5 dinitrotolyl amine + H2O + Nitrite | cytosol | - | none (spontaneous) | -
N N bis 3 5 dinitrotolyl  amine extrusion pump | N N bis 3 5 dinitrotolyl amine [cytosol] + H+ [periplasm] -> N N bis 3 5 dinitrotolyl amine [extracellular space] + H+ [cytosol] | several | - | k141_127_18 and k141_19_18 | -
TNT nitroreductase 4 Hydroxylamino 2 6 dinitrotoluene | H+ + 2 NADH + 2 4 6 Trinitrotoluene -> 4 Hydroxylamino 2 6 dinitrotoluene + H2O + 2 NAD+ | cytosol | - | k141_186_4 or k141_258_45 | -
TNT nitroreductase 2 Hydroxylamino 4 6 dinitrotoluene | H+ + 2 NADPH + 2 4 6 Trinitrotoluene -> 2 Hydroxylamino 4 6 dinitrotoluene + H2O + 2 NADP+ | cytosol | - | k141_258_45 | -
2 4 6 dinitrotoluene meisenheimer dihydrideTNT derived hydroxylamines condensation | 2 Hydroxylamino 4 6 dinitrotoluene + 2 4 6 trinitrotoluene Meisenheimer dihydride complex -> N 2 methyl 3 5 dinitrophenyl 4 methyl 3 5 dinitroaniline + H2O + Nitrite | cytosol | - | none (spontaneous) | -
N  2 methyl 3 5 dinitrophenyl  4 methyl 3 5 dinitroaniline extrusion pump | N 2 methyl 3 5 dinitrophenyl 4 methyl 3 5 dinitroaniline [cytosol] + H+ [periplasm] -> N 2 methyl 3 5 dinitrophenyl 4 methyl 3 5 dinitroaniline [extracellular space] + H+ [cytosol] | several | - | k141_127_18 and k141_19_18 | -
TNT nitroreductase 2 Hydroxylamino 4 6 dinitrotoluene | H+ + 2 NADH + 2 4 6 Trinitrotoluene -> 2 Hydroxylamino 4 6 dinitrotoluene + H2O + 2 NAD+ | cytosol | - | k141_258_45 | -
TNT nitroreductase Meisenheimer monohydride complex forming | H+ + NADPH + 2 2 4 6 Trinitrotoluene -> NADP+ + 2 2 4 6 Trinitrotoluene Meisenheimer monohydride complex | cytosol | - | k141_258_45 | -
TNT nitroreductase Meisenheimer dihydride complex forming | H+ + NADPH + 2 2 4 6 Trinitrotoluene Meisenheimer monohydride complex -> NADP+ + 2 2 4 6 trinitrotoluene Meisenheimer dihydride complex | cytosol | - | k141_258_45 | -
2 4 6 trinitrotoluene extrusion pump | H+ [periplasm] + 2 4 6 Trinitrotoluene [cytosol] -> H+ [cytosol] + 2 4 6 Trinitrotoluene [extracellular space] | several | - | k141_127_18 and k141_19_18 | -

Genes: k141_127_18, k141_19_18, k141_258_45, k141_186_4

Subsystem: Xenobiotic tolerance